Biosynthesis of cofactors - Nosocomiicoccus ampullae
KEGG pathway namp01240
Organism: Nosocomiicoccus ampullae (Prokaryotes > Bacteria > Bacilli > Nosocomiicoccus)
Derived from the reference map by orthology, which does not show that the pathway is active here.
Class: Pathway map

## Riboflavin biosynthesis, plants and bacteria, GTP => riboflavin/FMN/FAD (module M00125, complete in this genome)
Step 1: GTP => 2,5-Diamino-6-(5-phospho-D-ribosylamino)pyrimidin-4(3H)-one. GTP + 4 H2O <=> Formate + 2,5-Diamino-6-(5-phospho-D-ribosylamino)pyrimidin-4(3H)-one + 2 Orthophosphate (R00425, EC 3.5.4.25). Catalysed by 3,4-dihydroxy 2-butanone 4-phosphate synthase / GTP cyclohydrolase II: ribB (KPF49_00235).
Step 2: 2,5-Diamino-6-(5-phospho-D-ribosylamino)pyrimidin-4(3H)-one => 5-Amino-6-(5'-phosphoribosylamino)uracil. 2,5-Diamino-6-(5-phospho-D-ribosylamino)pyrimidin-4(3H)-one + H2O <=> 5-Amino-6-(5'-phosphoribosylamino)uracil + Ammonia (R03459, EC 3.5.4.26). Catalysed by diaminohydroxyphosphoribosylaminopyrimidine deaminase / 5-amino-6-(5-phosphoribosylamino)uracil reductase: ribD (KPF49_00245).
Step 3: 5-Amino-6-(5'-phosphoribosylamino)uracil => 5-Amino-6-(5'-phospho-D-ribitylamino)uracil. 5-Amino-6-(5'-phospho-D-ribitylamino)uracil + NADP+ <=> 5-Amino-6-(5'-phosphoribosylamino)uracil + NADPH + H+ (R03458, EC 1.1.1.193). Catalysed by diaminohydroxyphosphoribosylaminopyrimidine deaminase / 5-amino-6-(5-phosphoribosylamino)uracil reductase: ribD.
Step 4: 5-Amino-6-(5'-phospho-D-ribitylamino)uracil => 5-Amino-6-(1-D-ribitylamino)uracil. 5-Amino-6-(5'-phospho-D-ribitylamino)uracil + H2O <=> 5-Amino-6-(1-D-ribitylamino)uracil + Orthophosphate (R07280, EC 3.1.3.104). Catalysed by 5-amino-6-(5-phospho-D-ribitylamino)uracil phosphatase: KPF49_01850.
Step 5: New starting compound: D-Ribulose 5-phosphate => L-3,4-Dihydroxybutan-2-one 4-phosphate. D-Ribulose 5-phosphate <=> L-3,4-Dihydroxybutan-2-one 4-phosphate + Formate (R07281, EC 4.1.99.12). Catalysed by 3,4-dihydroxy 2-butanone 4-phosphate synthase / GTP cyclohydrolase II: ribB.
Step 6: 5-Amino-6-(1-D-ribitylamino)uracil + L-3,4-Dihydroxybutan-2-one 4-phosphate => 6,7-Dimethyl-8-(D-ribityl)lumazine. 5-Amino-6-(1-D-ribitylamino)uracil + L-3,4-Dihydroxybutan-2-one 4-phosphate <=> 6,7-Dimethyl-8-(D-ribityl)lumazine + 2 H2O + Orthophosphate (R04457, EC 2.5.1.78). Catalysed by 6,7-dimethyl-8-ribityllumazine synthase: ribH (KPF49_00230).
Step 7: 6,7-Dimethyl-8-(D-ribityl)lumazine => Riboflavin. 2 6,7-Dimethyl-8-(D-ribityl)lumazine <=> Riboflavin + 5-Amino-6-(1-D-ribitylamino)uracil (R00066, EC 2.5.1.9). Catalysed by riboflavin synthase: KPF49_00240.
Step 8: Riboflavin => FMN. ATP + Riboflavin <=> ADP + FMN (R00549, EC 2.7.1.26). Catalysed by riboflavin kinase / FMN adenylyltransferase: KPF49_03035.
Step 9: FMN => FAD. ATP + FMN <=> Diphosphate + FAD (R00161, EC 2.7.7.2). Catalysed by riboflavin kinase / FMN adenylyltransferase: KPF49_03035.

## Menaquinone biosynthesis, chorismate (+ polyprenyl-PP) => menaquinol (module M00116, complete in this genome)
Step 1: Chorismate <=> Isochorismate (R01717, EC 5.4.4.2). Catalysed by menaquinone-specific isochorismate synthase: KPF49_05285.
Step 2: Isochorismate => 2-Succinyl-5-enolpyruvyl-6-hydroxy-3-cyclohexene-1-carboxylate. Isochorismate + 2-Oxoglutarate <=> 2-Succinyl-5-enolpyruvyl-6-hydroxy-3-cyclohexene-1-carboxylate + CO2 (R08165, EC 2.2.1.9). Catalysed by 2-succinyl-5-enolpyruvyl-6-hydroxy-3-cyclohexene-1-carboxylate synthase: menD (KPF49_05280).
Step 3: 2-Succinyl-5-enolpyruvyl-6-hydroxy-3-cyclohexene-1-carboxylate => (1R,6R)-6-Hydroxy-2-succinylcyclohexa-2,4-diene-1-carboxylate. 2-Succinyl-5-enolpyruvyl-6-hydroxy-3-cyclohexene-1-carboxylate <=> (1R,6R)-6-Hydroxy-2-succinylcyclohexa-2,4-diene-1-carboxylate + Pyruvate (R08166, EC 4.2.99.20). Catalysed by 2-succinyl-6-hydroxy-2,4-cyclohexadiene-1-carboxylate synthase: menH (KPF49_05275).
Step 4: (1R,6R)-6-Hydroxy-2-succinylcyclohexa-2,4-diene-1-carboxylate => 2-Succinylbenzoate. 2-Succinylbenzoate + H2O <=> (1R,6R)-6-Hydroxy-2-succinylcyclohexa-2,4-diene-1-carboxylate (R04031, EC 4.2.1.113). Catalysed by o-succinylbenzoate synthase: menC (KPF49_06845).
Step 5: 2-Succinylbenzoate => 2-Succinylbenzoyl-CoA. ATP + 2-Succinylbenzoate + CoA <=> AMP + Diphosphate + 2-Succinylbenzoyl-CoA (R04030, EC 6.2.1.26). Catalysed by o-succinylbenzoate---CoA ligase: menE (KPF49_05245).
Step 6: 2-Succinylbenzoyl-CoA => 1,4-Dihydroxy-2-naphthoyl-CoA. 2-Succinylbenzoyl-CoA <=> 1,4-Dihydroxy-2-naphthoyl-CoA + H2O (R07263, EC 4.1.3.36). Catalysed by naphthoate synthase: menB (KPF49_05270).
Step 7: 1,4-Dihydroxy-2-naphthoyl-CoA => 1,4-Dihydroxy-2-naphthoate. 1,4-Dihydroxy-2-naphthoyl-CoA + H2O <=> 1,4-Dihydroxy-2-naphthoate + CoA (R07262, EC 3.1.2.28). Catalysed by 1,4-dihydroxy-2-naphthoyl-CoA hydrolase: KPF49_01735.
Step 8: 1,4-Dihydroxy-2-naphthoate + all-trans-Polyprenyl diphosphate => Demethylmenaquinol. all-trans-Polyprenyl diphosphate + 1,4-Dihydroxy-2-naphthoate <=> Demethylmenaquinol + Diphosphate + CO2 (R10757, EC 2.5.1.74). Catalysed by 1,4-dihydroxy-2-naphthoate polyprenyltransferase: KPF49_05290.
Step 9: Demethylmenaquinol => Menaquinol. Demethylmenaquinol + S-Adenosyl-L-methionine <=> Menaquinol + S-Adenosyl-L-homocysteine (R09736, EC 2.1.1.163). Catalysed by demethylmenaquinone methyltransferase / 2-methoxy-6-polyprenyl-1,4-benzoquinol methylase: KPF49_04180.

## Heme biosynthesis, bacteria, glutamyl-tRNA => coproporphyrin III => heme (module M00926, complete in this genome)
Step 1: L-Glutamyl-tRNA(Glu) => (S)-4-Amino-5-oxopentanoate. L-Glutamyl-tRNA(Glu) + NADPH + H+ <=> (S)-4-Amino-5-oxopentanoate + tRNA(Glu) + NADP+ (R04109, EC 1.2.1.70). Catalysed by glutamyl-tRNA reductase: hemA (KPF49_04640).
Step 2: (S)-4-Amino-5-oxopentanoate => 5-Aminolevulinate. 5-Aminolevulinate <=> (S)-4-Amino-5-oxopentanoate (R02272, EC 5.4.3.8). Catalysed by glutamate-1-semialdehyde 2,1-aminomutase: hemL (KPF49_04620), KPF49_05900.
Step 3: 5-Aminolevulinate => Porphobilinogen. 2 5-Aminolevulinate <=> Porphobilinogen + 2 H2O (R00036, EC 4.2.1.24). Catalysed by porphobilinogen synthase: hemB (KPF49_04625).
Step 4: Porphobilinogen => Hydroxymethylbilane. 4 Porphobilinogen + H2O <=> Hydroxymethylbilane + 4 Ammonia (R00084, EC 2.5.1.61). Catalysed by hydroxymethylbilane synthase: hemC (KPF49_04635).
Step 5: Hydroxymethylbilane => Uroporphyrinogen III. Hydroxymethylbilane <=> Uroporphyrinogen III + H2O (R03165, EC 4.2.1.75). Catalysed by uroporphyrinogen-III synthase: KPF49_04630.
Step 6: Uroporphyrinogen III => Coproporphyrinogen III. Uroporphyrinogen III <=> Coproporphyrinogen III + 4 CO2 (R03197, EC 4.1.1.37). Catalysed by uroporphyrinogen decarboxylase: hemE (KPF49_05525).
Step 7: Coproporphyrinogen III => Coproporphyrin III. Coproporphyrinogen III + 3 Oxygen <=> Coproporphyrin III + 3 Hydrogen peroxide (R04178, EC 1.3.3.15). Catalysed by protoporphyrinogen/coproporphyrinogen III oxidase: KPF49_05515.
Step 8: Coproporphyrin III => Fe-coproporphyrin III. Fe-coproporphyrin III + 2 H+ <=> Coproporphyrin III + Fe2+ (R11329, EC 4.99.1.9). Catalysed by protoporphyrin/coproporphyrin ferrochelatase: hemH (KPF49_05520).
Step 9: Fe-coproporphyrin III => Heme. Fe-coproporphyrin III + 2 Hydrogen peroxide <=> Heme + 2 CO2 + 4 H2O (R11522, EC 1.3.98.5). Catalysed by hydrogen peroxide-dependent heme synthase: KPF49_07160.

## Tetrahydrofolate biosynthesis, GTP => THF (module M00126, complete in this genome)
Step 1: GTP => Formamidopyrimidine nucleoside triphosphate. GTP + H2O <=> Formamidopyrimidine nucleoside triphosphate (R00428, EC 3.5.4.16). Catalysed by GTP cyclohydrolase IB: folE2 (KPF49_07200).
Step 2: Formamidopyrimidine nucleoside triphosphate => 2,5-Diaminopyrimidine nucleoside triphosphate. Formamidopyrimidine nucleoside triphosphate + H2O <=> 2,5-Diaminopyrimidine nucleoside triphosphate + Formate (R05046, EC 3.5.4.16). Catalysed by GTP cyclohydrolase IB: folE2.
Step 3: 2,5-Diaminopyrimidine nucleoside triphosphate <=> 2,5-Diamino-6-(5'-triphosphoryl-3',4'-trihydroxy-2'-oxopentyl)-amino-4-oxopyrimidine (R05048, EC 3.5.4.16). Catalysed by GTP cyclohydrolase IB: folE2.
Step 4: 2,5-Diamino-6-(5'-triphosphoryl-3',4'-trihydroxy-2'-oxopentyl)-amino-4-oxopyrimidine => 7,8-Dihydroneopterin 3'-triphosphate. 7,8-Dihydroneopterin 3'-triphosphate + H2O <=> 2,5-Diamino-6-(5'-triphosphoryl-3',4'-trihydroxy-2'-oxopentyl)-amino-4-oxopyrimidine (R04639, EC 3.5.4.16). Catalysed by GTP cyclohydrolase IB: folE2.
Step 5: 7,8-Dihydroneopterin 3'-triphosphate => Dihydroneopterin phosphate. Reaction R04638. No gene is listed for this step.
Step 6: Dihydroneopterin phosphate => 7,8-Dihydroneopterin. Reaction R04621. No gene is listed for this step.
* Alternative to steps 5-6: 7,8-Dihydroneopterin 3'-triphosphate => 7,8-Dihydroneopterin. 7,8-Dihydroneopterin 3'-triphosphate + 3 H2O <=> 7,8-Dihydroneopterin + 3 Orthophosphate (R04620, EC 3.1.3.1). Catalysed by alkaline phosphatase: KPF49_01400.
Step 7: 7,8-Dihydroneopterin => 6-(Hydroxymethyl)-7,8-dihydropterin. 7,8-Dihydroneopterin <=> Glycolaldehyde + 6-(Hydroxymethyl)-7,8-dihydropterin (R03504, EC 4.1.2.25). Catalysed by 7,8-dihydroneopterin aldolase/epimerase/oxygenase: folB (KPF49_07465).
Step 8: 6-(Hydroxymethyl)-7,8-dihydropterin => 6-Hydroxymethyl-7,8-dihydropterin diphosphate. ATP + 6-(Hydroxymethyl)-7,8-dihydropterin <=> AMP + 6-Hydroxymethyl-7,8-dihydropterin diphosphate (R03503, EC 2.7.6.3). Catalysed by 2-amino-4-hydroxy-6-hydroxymethyldihydropteridine diphosphokinase: folK (KPF49_07460).
Step 9: From the product of step 7: 6-(Hydroxymethyl)-7,8-dihydropterin => Dihydropteroate. 6-(Hydroxymethyl)-7,8-dihydropterin + 4-Aminobenzoate <=> Dihydropteroate + H2O (R03066, EC 2.5.1.15). Catalysed by dihydropteroate synthase: folP (KPF49_07470).
Step 10: From the product of step 8: 6-Hydroxymethyl-7,8-dihydropterin diphosphate => Dihydropteroate. 6-Hydroxymethyl-7,8-dihydropterin diphosphate + 4-Aminobenzoate <=> Diphosphate + Dihydropteroate (R03067, EC 2.5.1.15). Catalysed by dihydropteroate synthase: folP.
Step 11: Dihydropteroate => Dihydrofolate. ATP + Dihydropteroate + L-Glutamate <=> ADP + Orthophosphate + Dihydrofolate (R02237, EC 6.3.2.12, 6.3.2.17). Catalysed by dihydrofolate synthase / folylpolyglutamate synthase: KPF49_04605.
Step 12: Dihydrofolate <=> Tetrahydrofolate. Tetrahydrofolate + NAD+ <=> Dihydrofolate + NADH + H+ (R00936, EC 1.5.1.3). Catalysed by dihydrofolate reductase: KPF49_03300, KPF49_04370. Alternatively: Tetrahydrofolate + NADP+ <=> Dihydrofolate + NADPH + H+ (R00939, EC 1.5.1.3). Catalysed by dihydrofolate reductase: KPF49_03300, KPF49_04370.

## Pyrimidine ribonucleotide biosynthesis, UMP => UDP/UTP,CDP/CTP (module M00052, complete in this genome)
Step 1: UMP <=> UDP. ATP + UMP <=> ADP + UDP (R00158, EC 2.7.4.22). Catalysed by uridylate kinase: pyrH (KPF49_02955).
Step 2: UDP <=> UTP. ATP + UDP <=> ADP + UTP (R00156, EC 2.7.4.6). Catalysed by nucleoside-diphosphate kinase: ndk (KPF49_04190).
Step 3: UTP => CTP. ATP + UTP + Ammonia <=> ADP + Orthophosphate + CTP (R00571, EC 6.3.4.2). Catalysed by CTP synthase: KPF49_06715. Alternatively: ATP + UTP + L-Glutamine + H2O <=> ADP + Orthophosphate + CTP + L-Glutamate (R00573, EC 6.3.4.2). Catalysed by CTP synthase: KPF49_06715.
Step 4: CTP <=> CDP. ATP + CDP <=> ADP + CTP (R00570, EC 2.7.4.6). Catalysed by nucleoside-diphosphate kinase: ndk.

## Coenzyme A biosynthesis, pantothenate => CoA (module M00120, complete in this genome)
Step 1: Pantothenate => D-4'-Phosphopantothenate. ATP + Pantothenate <=> ADP + D-4'-Phosphopantothenate (R03018, EC 2.7.1.33). Catalysed by type II pantothenate kinase: coaW (KPF49_06730).
Step 2: D-4'-Phosphopantothenate => (R)-4'-Phosphopantothenoyl-L-cysteine. CTP + D-4'-Phosphopantothenate + L-Cysteine <=> CMP + Diphosphate + (R)-4'-Phosphopantothenoyl-L-cysteine (R04231, EC 6.3.2.5). Catalysed by phosphopantothenoylcysteine decarboxylase / phosphopantothenate---cysteine ligase: coaBC (KPF49_02565).
Step 3: (R)-4'-Phosphopantothenoyl-L-cysteine => Pantetheine 4'-phosphate. (R)-4'-Phosphopantothenoyl-L-cysteine <=> Pantetheine 4'-phosphate + CO2 (R03269, EC 4.1.1.36). Catalysed by phosphopantothenoylcysteine decarboxylase / phosphopantothenate---cysteine ligase: coaBC.
Step 4: Pantetheine 4'-phosphate => Dephospho-CoA. ATP + Pantetheine 4'-phosphate <=> Diphosphate + Dephospho-CoA (R03035, EC 2.7.7.3). Catalysed by pantetheine-phosphate adenylyltransferase: coaD (KPF49_02405).
Step 5: Dephospho-CoA => CoA. ATP + Dephospho-CoA <=> ADP + CoA (R00130, EC 2.7.1.24). Catalysed by dephospho-CoA kinase: coaE (KPF49_04815).

## Molybdenum cofactor biosynthesis, GTP => molybdenum cofactor (module M00880, complete in this genome)
Step 1: GTP => (8S)-3',8-Cyclo-7,8-dihydroguanosine 5'-triphosphate. GTP + S-Adenosyl-L-methionine + Reduced acceptor <=> (8S)-3',8-Cyclo-7,8-dihydroguanosine 5'-triphosphate + 5'-Deoxyadenosine + L-Methionine + Acceptor (R09394, EC 4.1.99.22). Catalysed by GTP 3',8-cyclase: moaA (KPF49_01150).
Step 2: (8S)-3',8-Cyclo-7,8-dihydroguanosine 5'-triphosphate => Precursor Z. (8S)-3',8-Cyclo-7,8-dihydroguanosine 5'-triphosphate + H2O <=> Precursor Z + Diphosphate (R11372, EC 4.6.1.17). Catalysed by cyclic pyranopterin monophosphate synthase: moaC (KPF49_01120).
Step 3: Precursor Z => Molybdopterin. Precursor Z + 2 Thiocarboxy-[sulfur-carrier protein] <=> Molybdopterin + 2 Sulfur-carrier protein (R09395, EC 2.8.1.12). Catalysed by molybdopterin synthase catalytic subunit: KPF49_01135.
Step 4: Molybdopterin => Adenylated molybdopterin. ATP + Molybdopterin <=> Diphosphate + Adenylated molybdopterin (R09726, EC 2.7.7.75). Catalysed by molybdopterin adenylyltransferase: KPF49_01115.
Step 5: Adenylated molybdopterin => Molybdoenzyme molybdenum cofactor. Adenylated molybdopterin + Molybdate <=> Molybdoenzyme molybdenum cofactor + AMP + H2O (R09735, EC 2.10.1.1). Catalysed by molybdopterin molybdotransferase: KPF49_01125.

## Adenine ribonucleotide biosynthesis, IMP => ADP,ATP (module M00049, complete in this genome)
Step 1: IMP => N6-(1,2-Dicarboxyethyl)-AMP. GTP + IMP + L-Aspartate <=> GDP + Orthophosphate + N6-(1,2-Dicarboxyethyl)-AMP (R01135, EC 6.3.4.4). Catalysed by adenylosuccinate synthase: KPF49_00080.
Step 2: N6-(1,2-Dicarboxyethyl)-AMP => AMP. N6-(1,2-Dicarboxyethyl)-AMP <=> Fumarate + AMP (R01083, EC 4.3.2.2). Catalysed by adenylosuccinate lyase: purB (KPF49_06100).
Step 3: AMP => ADP. ATP + AMP <=> 2 ADP (R00127, EC 2.7.4.3). Catalysed by adenylate kinase: KPF49_00580.
Step 4: ADP => ATP. ATP + NDP <=> ADP + Nucleoside triphosphate (R00331, EC 2.7.4.6). Catalysed by nucleoside-diphosphate kinase: ndk.

## C1-unit interconversion, prokaryotes (module M00140, complete in this genome)
Step 1: Tetrahydrofolate => 5,10-Methylenetetrahydrofolate. 5,10-Methylenetetrahydrofolate + Glycine + H2O <=> Tetrahydrofolate + L-Serine (R00945, EC 2.1.2.1). Catalysed by glycine hydroxymethyltransferase: KPF49_06645.
Step 2: 5,10-Methylenetetrahydrofolate <=> 5,10-Methenyltetrahydrofolate. 5,10-Methylenetetrahydrofolate + NADP+ <=> 5,10-Methenyltetrahydrofolate + NADPH (R01220, EC 1.5.1.5). Catalysed by methylenetetrahydrofolate dehydrogenase (NADP+) / methenyltetrahydrofolate cyclohydrolase: folD (KPF49_02190), KPF49_06140.
Step 3: 5,10-Methenyltetrahydrofolate <=> 10-Formyltetrahydrofolate. 5,10-Methenyltetrahydrofolate + H2O <=> 10-Formyltetrahydrofolate + H+ (R01655, EC 3.5.4.9). Catalysed by methylenetetrahydrofolate dehydrogenase (NADP+) / methenyltetrahydrofolate cyclohydrolase: folD, KPF49_06140.
Step 4: 10-Formyltetrahydrofolate => Tetrahydrofolate. Tetrahydrofolate + Formate + ATP <=> ADP + Orthophosphate + 10-Formyltetrahydrofolate (R00943, EC 6.3.4.3). Catalysed by formate--tetrahydrofolate ligase: KPF49_05050.

## Lipoic acid biosynthesis, animals and bacteria, octanoyl-ACP => dihydrolipoyl-H => dihydrolipoyl-E2 (module M00883, complete in this genome)
Step 1: Octanoyl-[acp] => [Glycine cleavage system H]-N6-octanoyl-L-lysine. Octanoyl-[acp] + Glycine cleavage system H <=> [Glycine cleavage system H]-N6-octanoyl-L-lysine + Acyl-carrier protein (R12428, EC 2.3.1.181). Catalysed by lipoyl(octanoyl) transferase: KPF49_03950.
Step 2: [Glycine cleavage system H]-N6-octanoyl-L-lysine => Dihydrolipoylprotein. [Glycine cleavage system H]-N6-octanoyl-L-lysine + [Fe-S] cluster scaffold protein carrying a [4Fe-4S]2+ cluster + 2 S-Adenosyl-L-methionine + 2 Reduced [2Fe-2S] ferredoxin + 8 H+ <=> Dihydrolipoylprotein + [Fe-S] cluster scaffold protein + 2 Hydrogen sulfide + 4 Fe2+ + 2 L-Methionine + 2 5'-Deoxyadenosine + 2 Oxidized [2Fe-2S] ferredoxin (R12424, EC 2.8.1.8). Catalysed by lipoyl synthase: lipA (KPF49_01670).
Step 3: Dihydrolipoylprotein => Enzyme N6-(dihydrolipoyl)lysine. Reaction R12432. No gene is listed for this step.

## Heme biosynthesis, plants and bacteria, glutamate => heme (module M00121, partly present)
Step 1: L-Glutamate => L-Glutamyl-tRNA(Glu). tRNA(Glu) + L-Glutamate + ATP <=> L-Glutamyl-tRNA(Glu) + Diphosphate + AMP (R05578, EC 6.1.1.24). Catalysed by nondiscriminating glutamyl-tRNA synthetase: gltX (KPF49_07370).
Step 2: L-Glutamyl-tRNA(Glu) => (S)-4-Amino-5-oxopentanoate. Reaction R04109 (hemA), as in step 1 of module M00926.
Step 3: (S)-4-Amino-5-oxopentanoate => 5-Aminolevulinate. Reaction R02272 (hemL, KPF49_05900), as in step 2 of module M00926.
Step 4: 5-Aminolevulinate => Porphobilinogen. Reaction R00036 (hemB), as in step 3 of module M00926.
Step 5: Porphobilinogen => Hydroxymethylbilane. Reaction R00084 (hemC), as in step 4 of module M00926.
Step 6: Hydroxymethylbilane => Uroporphyrinogen III. Reaction R03165 (KPF49_04630), as in step 5 of module M00926.
Step 7: Uroporphyrinogen III => Coproporphyrinogen III. Reaction R03197 (hemE), as in step 6 of module M00926.
Step 8: Coproporphyrinogen III => Protoporphyrinogen IX. Reaction R03220 or R06895. No gene is listed for this step.
Step 9: Protoporphyrinogen IX => Protoporphyrin. Protoporphyrinogen IX + 3 Oxygen <=> Protoporphyrin + 3 Hydrogen peroxide (R03222, EC 1.3.3.4). Catalysed by protoporphyrinogen/coproporphyrinogen III oxidase: KPF49_05515.
Step 10: Protoporphyrin => Heme. Protoporphyrin + Fe2+ <=> Heme + 2 H+ (R00310, EC 4.98.1.1). Catalysed by protoporphyrin/coproporphyrin ferrochelatase: hemH.

## Pimeloyl-ACP biosynthesis, BioC-BioH pathway, malonyl-ACP => pimeloyl-ACP (module M00572, partly present)
Step 1: Malonyl-[acyl-carrier protein] => Malonyl-[acp] methyl ester. Reaction R09543. No gene is listed for this step.
Step 2: Malonyl-[acp] methyl ester => 3-Ketoglutaryl-[acp] methyl ester. Malonyl-[acp] methyl ester + Malonyl-[acyl-carrier protein] <=> 3-Ketoglutaryl-[acp] methyl ester + CO2 + Acyl-carrier protein (R10115, EC 2.3.1.179). Catalysed by 3-oxoacyl-[acyl-carrier-protein] synthase II: fabF (KPF49_01915).
Step 3: 3-Ketoglutaryl-[acp] methyl ester => 3-Hydroxyglutaryl-[acp] methyl ester. 3-Ketoglutaryl-[acp] methyl ester + NADPH + H+ <=> 3-Hydroxyglutaryl-[acp] methyl ester + NADP+ (R10116, EC 1.1.1.100). Catalysed by 3-oxoacyl-[acyl-carrier protein] reductase: fabG (KPF49_02670), KPF49_03070.
Step 4: 3-Hydroxyglutaryl-[acp] methyl ester => Enoylglutaryl-[acp] methyl ester. 3-Hydroxyglutaryl-[acp] methyl ester <=> Enoylglutaryl-[acp] methyl ester + H2O (R10117, EC 4.2.1.59). Catalysed by 3-hydroxyacyl-[acyl-carrier-protein] dehydratase: fabZ (KPF49_06570).
Step 5: Enoylglutaryl-[acp] methyl ester => Glutaryl-[acp] methyl ester. Enoylglutaryl-[acp] methyl ester + NADPH + H+ <=> Glutaryl-[acp] methyl ester + NADP+ (R10118, EC 1.3.1.10). Catalysed by enoyl-[acyl-carrier protein] reductase I: fabI (KPF49_01985).
Step 6: Glutaryl-[acp] methyl ester => 3-Ketopimeloyl-[acp] methyl ester. Glutaryl-[acp] methyl ester + Malonyl-[acyl-carrier protein] <=> 3-Ketopimeloyl-[acp] methyl ester + CO2 + Acyl-carrier protein (R10119, EC 2.3.1.179). Catalysed by 3-oxoacyl-[acyl-carrier-protein] synthase II: fabF.
Step 7: 3-Ketopimeloyl-[acp] methyl ester => 3-Hydroxypimeloyl-[acp] methyl ester. 3-Ketopimeloyl-[acp] methyl ester + NADPH + H+ <=> 3-Hydroxypimeloyl-[acp] methyl ester + NADP+ (R10120, EC 1.1.1.100). Catalysed by 3-oxoacyl-[acyl-carrier protein] reductase: fabG, KPF49_03070.
Step 8: 3-Hydroxypimeloyl-[acp] methyl ester => Enoylpimeloyl-[acp] methyl ester. 3-Hydroxypimeloyl-[acp] methyl ester <=> Enoylpimeloyl-[acp] methyl ester + H2O (R10121, EC 4.2.1.59). Catalysed by 3-hydroxyacyl-[acyl-carrier-protein] dehydratase: fabZ.
Step 9: Enoylpimeloyl-[acp] methyl ester => Pimeloyl-[acyl-carrier protein] methyl ester. Enoylpimeloyl-[acp] methyl ester + NADPH + H+ <=> Pimeloyl-[acyl-carrier protein] methyl ester + NADP+ (R10122, EC 1.3.1.10). Catalysed by enoyl-[acyl-carrier protein] reductase I: fabI.
Step 10: Pimeloyl-[acyl-carrier protein] methyl ester => Pimeloyl-[acyl-carrier protein]. Reaction R09725. No gene is listed for this step.

## De novo pyrimidine biosynthesis, glutamine (+ PRPP) => UMP (module M00051, partly present)
Step 1: L-Glutamine => Carbamoyl phosphate. Reaction R00575. No gene is listed for this step.
Step 2: Carbamoyl phosphate => N-Carbamoyl-L-aspartate. Carbamoyl phosphate + L-Aspartate <=> Orthophosphate + N-Carbamoyl-L-aspartate (R01397, EC 2.1.3.2). Catalysed by aspartate carbamoyltransferase catalytic subunit: KPF49_02520.
Step 3: N-Carbamoyl-L-aspartate => (S)-Dihydroorotate. (S)-Dihydroorotate + H2O <=> N-Carbamoyl-L-aspartate (R01993, EC 3.5.2.3). Catalysed by dihydroorotase: KPF49_02525.
Step 4: (S)-Dihydroorotate => Orotate. (S)-Dihydroorotate + NAD+ <=> Orotate + H+ + NADH (R01869, EC 1.3.1.14). Catalysed by dihydroorotate dehydrogenase electron transfer subunit: KPF49_02530; dihydroorotate dehydrogenase (NAD+) catalytic subunit: KPF49_02535.
Step 5: Orotate + 5-Phospho-alpha-D-ribose 1-diphosphate => Orotidine 5'-phosphate. Orotidine 5'-phosphate + Diphosphate <=> Orotate + 5-Phospho-alpha-D-ribose 1-diphosphate (R01870, EC 2.4.2.10). Catalysed by orotate phosphoribosyltransferase: pyrE (KPF49_02545).
Step 6: Orotidine 5'-phosphate => UMP. Orotidine 5'-phosphate <=> UMP + CO2 (R00965, EC 4.1.1.23). Catalysed by orotidine-5'-phosphate decarboxylase: pyrF (KPF49_02540).

## NAD biosynthesis, aspartate => quinolinate => NAD (module M00115, partly present)
Step 1: L-Aspartate => Iminoaspartate. L-Aspartate + NAD+ <=> Iminoaspartate + NADH + H+ (R07410, EC 1.4.1.21). Catalysed by aspartate dehydrogenase: nadX (KPF49_07885). Alternatively: L-Aspartate + NADP+ <=> Iminoaspartate + NADPH + H+ (R07407, EC 1.4.1.21). Catalysed by aspartate dehydrogenase: nadX.
Step 2: Iminoaspartate => Quinolinate. Reaction R04292. No gene is listed for this step.
Step 3: Quinolinate => Nicotinate D-ribonucleotide. Reaction R03348. No gene is listed for this step.
Step 4: Nicotinate D-ribonucleotide => Deamino-NAD+. ATP + Nicotinate D-ribonucleotide <=> Diphosphate + Deamino-NAD+ (R03005, EC 2.7.7.18). Catalysed by nicotinate-nucleotide adenylyltransferase: nadD (KPF49_03540).
Step 5: Deamino-NAD+ => NAD+. ATP + Deamino-NAD+ + Ammonia <=> AMP + Diphosphate + NAD+ (R00189, EC 6.3.1.5). Catalysed by NAD+ synthase: nadE (KPF49_06115).

## Further reactions
* Adenylyl-[sulfur-carrier protein] => Thiocarboxy-[sulfur-carrier protein]. [Enzyme]-S-sulfanylcysteine + Adenylyl-[sulfur-carrier protein] + Reduced acceptor <=> AMP + Thiocarboxy-[sulfur-carrier protein] + [Enzyme]-cysteine + Acceptor (R07461, EC 2.8.1.4). Catalysed by tRNA uracil 4-sulfurtransferase: thiI (KPF49_04955).
* 4-Amino-2-methyl-5-(phosphooxymethyl)pyrimidine => 4-Amino-5-hydroxymethyl-2-methylpyrimidine diphosphate. ATP + 4-Amino-2-methyl-5-(phosphooxymethyl)pyrimidine <=> ADP + 4-Amino-5-hydroxymethyl-2-methylpyrimidine diphosphate (R04509, EC 2.7.4.7). Catalysed by hydroxymethylpyrimidine/phosphomethylpyrimidine kinase: thiD (KPF49_00790), thiD (KPF49_06555).
* 4-Amino-5-hydroxymethyl-2-methylpyrimidine diphosphate + 2-(2-Carboxy-4-methylthiazol-5-yl)ethyl phosphate => Thiamin monophosphate. 4-Amino-5-hydroxymethyl-2-methylpyrimidine diphosphate + 2-(2-Carboxy-4-methylthiazol-5-yl)ethyl phosphate <=> Thiamin monophosphate + Diphosphate + CO2 (R10712, EC 2.5.1.3). Catalysed by thiamine-phosphate pyrophosphorylase: thiE (KPF49_00785).
* 2-Methoxy-6-all-trans-polyprenyl-1,4-benzoquinol => 5-Methoxy-2-methyl-3-(all-trans-polyprenyl)benzene-1,4-diol. S-Adenosyl-L-methionine + 2-Methoxy-6-all-trans-polyprenyl-1,4-benzoquinol <=> S-Adenosyl-L-homocysteine + 5-Methoxy-2-methyl-3-(all-trans-polyprenyl)benzene-1,4-diol (R09737, EC 2.1.1.201). Catalysed by demethylmenaquinone methyltransferase / 2-methoxy-6-polyprenyl-1,4-benzoquinol methylase: KPF49_04180.
* 2-Oxo-3-hydroxy-4-phosphobutanoate <=> O-Phospho-4-hydroxy-L-threonine. O-Phospho-4-hydroxy-L-threonine + 2-Oxoglutarate <=> 2-Oxo-3-hydroxy-4-phosphobutanoate + L-Glutamate (R05085, EC 2.6.1.52). Catalysed by phosphoserine aminotransferase: serC (KPF49_00200).
* 2-Dehydropantoate => (R)-Pantoate. (R)-Pantoate + NADP+ <=> 2-Dehydropantoate + NADPH + H+ (R02472, EC 1.1.1.169). Catalysed by 2-dehydropantoate 2-reductase: KPF49_00305.
* Thiamin monophosphate => Thiamine. Thiamin monophosphate + H2O <=> Thiamine + Orthophosphate (R02135, EC 3.1.3.1). Catalysed by alkaline phosphatase: KPF49_01400.
* Thiamine => Thiamin diphosphate. ATP + Thiamine <=> AMP + Thiamin diphosphate (R00619, EC 2.7.6.2). Catalysed by thiamine pyrophosphokinase: KPF49_02610.
* L-Valine <=> 3-Methyl-2-oxobutanoic acid. L-Valine + 2-Oxoglutarate <=> 3-Methyl-2-oxobutanoic acid + L-Glutamate (R01214, EC 2.6.1.42). Catalysed by branched-chain amino acid aminotransferase: KPF49_06875.
* 3-Aminopropanal => beta-Alanine. 3-Aminopropanal + NAD+ + H2O <=> beta-Alanine + NADH + H+ (R00904, EC 1.2.1.3). Catalysed by aldehyde dehydrogenase (NAD+): KPF49_00815, KPF49_04930.
* [Lipoyl-carrier protein E2]-N6-octanoyl-L-lysine => Enzyme N6-(dihydrolipoyl)lysine. [Lipoyl-carrier protein E2]-N6-octanoyl-L-lysine + [Fe-S] cluster scaffold protein carrying a [4Fe-4S]2+ cluster + 2 S-Adenosyl-L-methionine + 2 Reduced [2Fe-2S] ferredoxin + 8 H+ <=> Enzyme N6-(dihydrolipoyl)lysine + [Fe-S] cluster scaffold protein + 2 Hydrogen sulfide + 4 Fe2+ + 2 L-Methionine + 2 5'-Deoxyadenosine + 2 Oxidized [2Fe-2S] ferredoxin (R12423, EC 2.8.1.8). Catalysed by lipoyl synthase: lipA.
* D-Ribose 5-phosphate + D-Glyceraldehyde 3-phosphate + L-Glutamine => Pyridoxal phosphate. D-Ribose 5-phosphate + D-Glyceraldehyde 3-phosphate + L-Glutamine <=> Pyridoxal phosphate + L-Glutamate + 3 H2O + Orthophosphate (R10089, EC 4.3.3.6). Catalysed by pyridoxal 5'-phosphate synthase pdxS subunit: pdxS (KPF49_06830).
* Chorismate => 4-Amino-4-deoxychorismate. Chorismate + L-Glutamine <=> 4-Amino-4-deoxychorismate + L-Glutamate (R01716, EC 2.6.1.85). Catalysed by para-aminobenzoate synthetase component II: KPF49_01180; para-aminobenzoate synthetase component I: pabB (KPF49_01185).
* 4-Amino-4-deoxychorismate => 4-Aminobenzoate. 4-Amino-4-deoxychorismate <=> 4-Aminobenzoate + Pyruvate (R05553, EC 4.1.3.38). Catalysed by 4-amino-4-deoxychorismate lyase: KPF49_01190.
* Heme => Heme O. Heme + H2O + trans,trans-Farnesyl diphosphate <=> Heme O + Diphosphate (R07411, EC 2.5.1.141). Catalysed by heme o synthase: cyoE (KPF49_02340).
* Heme O => Heme A. Heme O + H2O + 2 Acceptor <=> Heme A + 2 Reduced acceptor (R07412, EC 1.17.99.9). Catalysed by heme a synthase: KPF49_02335.
* GTP => 7,8-Dihydroneopterin 3'-triphosphate. GTP + H2O <=> 7,8-Dihydroneopterin 3'-triphosphate + Formate (R00424, EC 3.5.4.16). Catalysed by GTP cyclohydrolase IB: folE2.
* 7,8-Dihydroneopterin 3'-triphosphate => 6-Pyruvoyltetrahydropterin. 7,8-Dihydroneopterin 3'-triphosphate <=> 6-Pyruvoyltetrahydropterin + Triphosphate (R04286, EC 4.2.3.12). Catalysed by 6-pyruvoyltetrahydropterin/6-carboxytetrahydropterin synthase: queD (KPF49_05405).
* 4-Methyl-5-(2-phosphooxyethyl)thiazole + 4-Amino-5-hydroxymethyl-2-methylpyrimidine diphosphate => Thiamin monophosphate. 4-Amino-5-hydroxymethyl-2-methylpyrimidine diphosphate + 4-Methyl-5-(2-phosphooxyethyl)thiazole <=> Diphosphate + Thiamin monophosphate (R03223, EC 2.5.1.3). Catalysed by thiamine-phosphate pyrophosphorylase: thiE.
* NAD+ => NADP+. ATP + NAD+ <=> ADP + NADP+ (R00104, EC 2.7.1.23). Catalysed by NAD+ kinase: KPF49_01975.
* Dihydrofolate <=> Folate. Dihydrofolate + NAD+ <=> Folate + NADH + H+ (R02235, EC 1.5.1.3). Catalysed by dihydrofolate reductase: KPF49_03300, KPF49_04370.
* Folate => Tetrahydrofolate. Tetrahydrofolate + 2 NAD+ <=> Folate + 2 NADH + 2 H+ (R00937, EC 1.5.1.3). Catalysed by dihydrofolate reductase: KPF49_03300, KPF49_04370.
* Tetrahydrofolate <=> THF-L-glutamate. ATP + Tetrahydrofolate + L-Glutamate <=> ADP + Orthophosphate + THF-L-glutamate (R00942, EC 6.3.2.17). Catalysed by dihydrofolate synthase / folylpolyglutamate synthase: KPF49_04605.
* Folate => Tetrahydrofolate. Tetrahydrofolate + 2 NADP+ <=> Folate + 2 NADPH + 2 H+ (R00940, EC 1.5.1.3). Catalysed by dihydrofolate reductase: KPF49_03300, KPF49_04370.
* Dihydrofolate <=> Folate. Dihydrofolate + NADP+ <=> Folate + NADPH + H+ (R02236, EC 1.5.1.3). Catalysed by dihydrofolate reductase: KPF49_03300, KPF49_04370.
* Thiamine => 5-(2-Hydroxyethyl)-4-methylthiazole + 4-Amino-5-hydroxymethyl-2-methylpyrimidine. Thiamine + H2O <=> 4-Amino-5-hydroxymethyl-2-methylpyrimidine + 5-(2-Hydroxyethyl)-4-methylthiazole + H+ (R02133, EC 3.5.99.2). Catalysed by thiaminase (transcriptional activator TenA): tenA (KPF49_04510).
* 4-Amino-5-hydroxymethyl-2-methylpyrimidine => 4-Amino-2-methyl-5-(phosphooxymethyl)pyrimidine. ATP + 4-Amino-5-hydroxymethyl-2-methylpyrimidine <=> ADP + 4-Amino-2-methyl-5-(phosphooxymethyl)pyrimidine (R03471, EC 2.7.1.49). Catalysed by hydroxymethylpyrimidine/phosphomethylpyrimidine kinase: thiD.
* 5-(2-Hydroxyethyl)-4-methylthiazole => 4-Methyl-5-(2-phosphooxyethyl)thiazole. ATP + 5-(2-Hydroxyethyl)-4-methylthiazole <=> ADP + 4-Methyl-5-(2-phosphooxyethyl)thiazole (R04448, EC 2.7.1.50). Catalysed by hydroxyethylthiazole kinase: KPF49_00780.
* Enzyme N6-(dihydrolipoyl)lysine <=> Enzyme N6-(lipoyl)lysine. Enzyme N6-(dihydrolipoyl)lysine + NAD+ <=> Enzyme N6-(lipoyl)lysine + NADH + H+ (R07618, EC 1.8.1.4). Catalysed by dihydrolipoyl dehydrogenase: lpdA (KPF49_02275).
* Pyridoxal <=> Pyridoxal phosphate. ATP + Pyridoxal <=> ADP + Pyridoxal phosphate (R00174, EC 2.7.1.35). Catalysed by pyridoxine kinase: thiD (KPF49_07185).
* L-Methionine => S-Adenosyl-L-methionine. Orthophosphate + Diphosphate + S-Adenosyl-L-methionine <=> ATP + L-Methionine + H2O (R00177, EC 2.5.1.6). Catalysed by S-adenosylmethionine synthetase: metK (KPF49_05225).
* Nicotinate => Nicotinate D-ribonucleotide. Nicotinate D-ribonucleotide + Diphosphate + ADP + Orthophosphate <=> Nicotinate + 5-Phospho-alpha-D-ribose 1-diphosphate + ATP + H2O + H+ (R01724, EC 6.3.4.21). Catalysed by nicotinate phosphoribosyltransferase: KPF49_06120.
* Pyridoxine <=> Pyridoxine phosphate. ATP + Pyridoxine <=> ADP + Pyridoxine phosphate (R01909, EC 2.7.1.35). Catalysed by pyridoxine kinase: thiD.
* L-Cysteine => [Enzyme]-S-sulfanylcysteine. [Enzyme]-cysteine + L-Cysteine <=> [Enzyme]-S-sulfanylcysteine + L-Alanine (R07460, EC 2.8.1.7). Catalysed by cysteine desulfurase: KPF49_03460, KPF49_04960.
* Octanoic acid => [Lipoyl-carrier protein E2]-N6-octanoyl-L-lysine. ATP + Octanoic acid + Lipoyl-carrier protein E2 <=> [Lipoyl-carrier protein E2]-N6-octanoyl-L-lysine + AMP + Diphosphate (R12429, EC 6.3.1.20). Catalysed by lipoate---protein ligase: KPF49_05510, KPF49_06770.
* 7,8-Dihydrobiopterin => Tetrahydrobiopterin. Tetrahydrobiopterin + NADP+ <=> 7,8-Dihydrobiopterin + NADPH + H+ (R11765, EC 1.5.1.3). Catalysed by dihydrofolate reductase: KPF49_03300, KPF49_04370.
* THF-polyglutamate <=> THF-polyglutamate. ATP + THF-polyglutamate(n) + L-Glutamate <=> ADP + Orthophosphate + THF-polyglutamate(n+1) (R04241, EC 6.3.2.17). Catalysed by dihydrofolate synthase / folylpolyglutamate synthase: KPF49_04605.

## Modules complete in this genome
* Riboflavin biosynthesis, plants and bacteria, GTP => riboflavin/FMN/FAD (M00125)
* Tetrahydrofolate biosynthesis, GTP => THF (M00126)
* Adenine ribonucleotide biosynthesis, IMP => ADP,ATP (M00049)
* Pyrimidine ribonucleotide biosynthesis, UMP => UDP/UTP,CDP/CTP (M00052)
* C1-unit interconversion, prokaryotes (M00140)
* Menaquinone biosynthesis, chorismate (+ polyprenyl-PP) => menaquinol (M00116)
* Coenzyme A biosynthesis, pantothenate => CoA (M00120)
* Lipoic acid biosynthesis, animals and bacteria, octanoyl-ACP => dihydrolipoyl-H => dihydrolipoyl-E2 (M00883)
* Molybdenum cofactor biosynthesis, GTP => molybdenum cofactor (M00880)
* Heme biosynthesis, bacteria, glutamyl-tRNA => coproporphyrin III => heme (M00926)
